Genome-scale model of Yarrowia lipolytica W29 (yhong075-sketch/iyali26_gem): genome-scale metabolic model of Yarrowia lipolytica
File E5_coq9_resp_pkg_r132_combined_20261020.xml in the GitHub repository yhong075-sketch/iyali26_gem.

The model has 2306 reactions, 1876 metabolites and 1050 genes. Metabolites by compartment: cytoplasm 728, mitochondria 286, extracellular 191, peroxisome 128, endoplasmic reticulum 103, endosomal membrane 103, lipid particle 79, Golgi apparatus 64, endosome 49, nucleus 47, mitochondrial membrane 38, vacuole 27, vacuolar membrane 17, Golgi membrane 16.

Subsystems (reactions, genes):
- Exchange: 180, 1
- Transport, extracellular: 160, 157
- Transport, mitochondrion: 116, 27
- Reactions with no subsystem: 114, 54
- Sphingolipid metabolism: 105, 16
- Fatty acid degradation: 95, 20
- Purine metabolism: 86, 58
- Inositol phosphate metabolism: 68, 33
- Pyrimidine metabolism: 64, 29
- Transport, ER membrane: 55, 0
- Transport, peroxisome: 49, 5
- Transport, ER: 48, 0
- Glycerophospholipid metabolism: 45, 30
- Steroid biosynthesis: 41, 21
- Transport, ER to Golgi: 40, 0
- Terpenoid backbone biosynthesis: 34, 9
- Fatty acid elongation: 34, 6
- Fatty acid metabolism: 32, 13
- Glycine, serine and threonine metabolism: 32, 26
- Transport, nucleus: 32, 1
- Arginine and proline metabolism: 31, 34
- Transport, vacuole: 29, 17
- Cysteine and methionine metabolism: 28, 29
- Glycerolipid metabolism: 28, 37
- Transport, lipid particle: 28, 0
- Phenylalanine, tyrosine and tryptophan biosynthesis: 26, 19
- Glycolysis/Gluconeogenesis: 26, 29
- Aminoacyl-tRNA biosynthesis: 26, 27
- Valine, leucine and isoleucine biosynthesis: 24, 13
- Transport, envelope: 24, 1
- Transport, ER membrane to lipid particle: 24, 0
- Nicotinate and nicotinamide metabolism: 19, 16
- Valine, leucine and isoleucine degradation: 19, 16
- Fatty acid biosynthesis: 17, 9
- Citrate cycle (TCA cycle): 17, 23
- Model specific: 16, 0
- Fatty Acid Biosynthesis: 16, 6
- Starch and sucrose metabolism: 15, 25
- Tryptophan metabolism: 15, 14
- Pyruvate metabolism: 14, 20
- Alanine, aspartate and glutamate metabolism: 14, 12
- One carbon pool by folate: 14, 10
- Pentose and glucuronate interconversions: 14, 17
- Glyoxylate and dicarboxylate metabolism: 14, 18
- Amino sugar and nucleotide sugar metabolism: 14, 20
- Folate biosynthesis: 13, 9
- Porphyrin and chlorophyll metabolism: 13, 14
- Pentose phosphate pathway: 13, 12
- Pantothenate and CoA biosynthesis: 12, 10
- Fructose and mannose metabolism: 12, 11
- Alkane metabolism: 12, 17
- Riboflavin metabolism: 11, 15
- Propanoate metabolism: 11, 10
- N-Glycan biosynthesis: 11, 20
- Glutathione metabolism: 11, 11
- Transport, ER membrane to cell envelope: 11, 0
- Histidine metabolism: 10, 8
- Oxidative phosphorylation: 10, 67
- Lysine biosynthesis: 9, 10
- Ubiquinone and other terpenoid-quinone biosynthesis: 9, 8
- Thiamine metabolism: 9, 10
- Transport, mitochondrial membrane: 9, 0
- Vitamin B6 metabolism: 8, 6
- Transport, Golgi membrane: 8, 1
- Sulfur metabolism: 7, 8
- Glycosylphosphatidylinositol (GPI)-anchor biosynthesis: 7, 9
- beta-Alanine metabolism: 7, 11
- Transport, vacuolar membrane: 7, 0
- Transport, ER membrane to vacuolar membrane: 7, 0
- Tyrosine metabolism: 7, 10
- Arachidonic acid metabolism: 6, 1
- Transport, mitochondrion to mitochondrial membrane: 6, 0
- Butanoate metabolism: 5, 3
- Galactose metabolism: 5, 4
- Synthesis and degradation of ketone bodies: 5, 3
- Phenylalanine metabolism: 5, 10
- Transport, Golgi: 5, 0
- Transport, ER membrane to Golgi membrane: 5, 0
- Amino acid metabolism: 5, 0
- Biotin metabolism: 4, 4
- Transport, golgi: 4, 3
- Nitrogen metabolism: 4, 1
- Transport, ER to ER membrane: 4, 0
- Transport, ER membrane to mitochondrial membrane: 4, 0
- Methane metabolism: 3, 14
- Thioredoxin: 3, 5
- Exchange and demand reactions: 3, 0
- Lysine degradation: 3, 3
- Transport,: 3, 0
- Dicarboxylic acid biosynthesis (C10DCA): 3, 7
- Dicarboxylic acid biosynthesis (C12DCA): 3, 8
- Dicarboxylic acid biosynthesis (C16DCA): 3, 7
- ATPase: 2, 14
- Fatty acid desaturation: 2, 1
- Transport, vacuolar: 2, 3
- Transport, Extracellular: 2, 1
- Other Amino Acid Metabolism: 2, 2
- Tyrosine Tryptophan and Phenylalanine Metabolism: 2, 1
- Transport, Peroxisomal: 2, 0
- Transport: 2, 0
- Maintenance: 1, 1
- Diphtamide biosynthesis: 1, 1
- C5-branched dibasic acid metabolism: 1, 2
- Cysteine and methionine metabolism, one carbon pool by folate: 1, 1
- Carbon metabolism: 1, 1
- Taurine and hypotaurine metabolism: 1, 1
- Polyprenyl biosynthesis: 1, 1
- Transport, ER membrane to nucleus: 1, 0
- Carbohydrate metabolism: 1, 0
- Transport, Endoplasmic reticulum: 1, 0
- Nitrogen Metabolism: 1, 2
- Pyruvate Metabolism: 1, 1
- D-Limonene synthase: 1, 0

Biomass reaction yeast 5 biomass pseudoreaction: 0.00180976 H2O + 8.179e-06 L-glutamate + 1.52593e-06 L-methionine + 1.55645e-06 AMP + 1.09562e-07 dAMP + 1.55645e-06 GMP + 1.52593e-06 CMP + 1.08952e-05 L-alanine + 8.179e-06 L-glutamine + 0.00180976 ATP + 2.04475e-06 UMP + 5.24921e-06 L-aspartate + 9.91857e-06 L-glycine + 7.14137e-07 trehalose + 4.15054e-06 L-arginine + 5.24921e-06 L-asparagine + 7.75174e-06 L-serine + 1.30925e-06 L-cysteine + 7.41604e-08 dCMP + 7.41604e-08 dGMP + 1.09562e-07 dTMP + 1.58392e-05 glycogen + 2.2889e-06 L-histidine + 5.24921e-06 L-isoleucine + 3.93691e-06 L-proline + 6.01218e-06 L-threonine + 8.54523e-07 L-tryptophan + 7.62967e-06 L-leucine + 7.29396e-06 L-lysine + 3.47913e-06 L-phenylalanine + 2.74668e-08 riboflavin + 6.10373e-07 sulphate + 2.94505e-06 L-tyrosine + 7.8433e-06 L-valine + 3.47913e-05 (1-3)-beta-D-glucan + 2.50558e-05 mannan + 3.05187e-05 lipid => 0.00179145 H+_p+1 + 0.00180976 phosphate + 0.00180976 ADP + 3.05187e-05 biomass

Biomass reaction yeast 6 biomass pseudoreaction: 1.1348 (1-6)-beta-D-glucan [endosome] + 59.276 H2O [cytoplasm] + 0.046 AMP [cytoplasm] + 0.0036 dAMP [cytoplasm] + 0.046 GMP [cytoplasm] + 0.0447 CMP [cytoplasm] + 59.276 ATP [cytoplasm] + 0.0599 UMP [cytoplasm] + 0.4588 Ala-tRNA(Ala) [cytoplasm] + 0.0234 trehalose [cytoplasm] + 0.1607 Arg-tRNA(Arg) [cytoplasm] + 0.1017 Asn-tRNA(Asn) [cytoplasm] + 0.2975 Asp-tRNA(Asp) [cytoplasm] + 0.0066 Cys-tRNA(Cys) [cytoplasm] + 0.0024 dCMP [cytoplasm] + 0.0024 dGMP [cytoplasm] + 0.0036 dTMP [cytoplasm] + 0.5185 glycogen [cytoplasm] + 0.1054 Gln-tRNA(Gln) [cytoplasm] + 0.3018 Glu-tRNA(Glu) [cytoplasm] + 0.2904 Gly-tRNA(Gly) [cytoplasm] + 0.0663 His-tRNA(His) [cytoplasm] + 0.1927 Ile-tRNA(Ile) [cytoplasm] + 0.2964 Leu-tRNA(Leu) [cytoplasm] + 0.2862 Lys-tRNA(Lys) [cytoplasm] + 0.0507 Met-tRNA(Met) [cytoplasm] + 0.1339 Phe-tRNA(Phe) [cytoplasm] + 0.1647 Pro-tRNA(Pro) [cytoplasm] + 0.00099 riboflavin [cytoplasm] + 0.1854 Ser-tRNA(Ser) [cytoplasm] + 0.02 sulphate [cytoplasm] + 0.1914 Thr-tRNA(Thr) [cytoplasm] + 0.0284 Trp-tRNA(Trp) [cytoplasm] + 0.102 Tyr-tRNA(Tyr) [cytoplasm] + 0.2646 Val-tRNA(Val) [cytoplasm] + 1.1348 (1-3)-beta-D-glucan [cytoplasm] + 0.8079 mannan [cytoplasm] + lipid [cytoplasm] => 59.305 H+_p+1 [cytoplasm] + 58.7 phosphate [cytoplasm] + 59.276 ADP [cytoplasm] + 0.4588 tRNA(Ala) [cytoplasm] + 0.1607 tRNA(Arg) [cytoplasm] + 0.1017 tRNA(Asn) [cytoplasm] + 0.2975 tRNA(Asp) [cytoplasm] + 0.0066 tRNA(Cys) [cytoplasm] + 0.1054 tRNA(Gln) [cytoplasm] + 0.3018 tRNA(Glu) [cytoplasm] + 0.2904 tRNA(Gly) [cytoplasm] + 0.0663 tRNA(His) [cytoplasm] + 0.1927 tRNA(Ile) [cytoplasm] + 0.2964 tRNA(Leu) [cytoplasm] + 0.2862 tRNA(Lys) [cytoplasm] + 0.0507 tRNA(Met) [cytoplasm] + 0.1339 tRNA(Phe) [cytoplasm] + 0.1647 tRNA(Pro) [cytoplasm] + 0.1854 tRNA(Ser) [cytoplasm] + 0.1914 tRNA(Thr) [cytoplasm] + 0.0284 tRNA(Trp) [cytoplasm] + 0.102 tRNA(Tyr) [cytoplasm] + 0.2646 tRNA(Val) [cytoplasm] + biomass [cytoplasm]